One subsystem of Model Exported from COBRA Toolbox (hongzhonglu/yeast_GEM_multi_omics_analysis), a genome-scale metabolic model of Saccharomyces cerevisiae S288C: 10 reactions and 10 genes.

1. 2-dehydropantoate 2-reductase
   2-dehydropantoate + H+ + NADPH => (R)-pantoate + NADP(+)  (cytoplasm)
   Genes: PAN5

2. pantothenate synthase
   (R)-pantoate + ATP + beta-alanine => (R)-pantothenate + AMP + diphosphate + H+  (cytoplasm)
   Genes: PAN6

3. pantothenate kinase
   (R)-pantothenate + ATP => (R)-4'-phosphopantothenic acid + ADP + H+  (cytoplasm)
   Genes: CAB1

4. phosphopantothenate-cysteine ligase
   (R)-4'-phosphopantothenic acid + CTP + L-cysteine => CMP + diphosphate + H+ + N-[(R)-4-phosphonopantothenoyl]-L-cysteine  (cytoplasm)
   Genes: CAB2

5. phosphopantothenoylcysteine decarboxylase
   H+ + N-[(R)-4-phosphonopantothenoyl]-L-cysteine => CO2 + pantetheine 4'-phosphate  (cytoplasm)
   Genes: CAB3 and SIS2 and VHS3

6. pantetheine-phosphate adenylyltransferase
   ATP + H+ + pantetheine 4'-phosphate => 3'-dephospho-CoA + diphosphate  (cytoplasm)
   Genes: CAB4

7. dephospho-CoA kinase
   3'-dephospho-CoA + ATP => ADP + CoA + H+  (cytoplasm)
   Genes: CAB5

8. 3-methyl-2-oxobutanoate hydroxymethyltransferase
   3-methyl-2-oxobutanoate + 5,10-methylenetetrahydrofolate + H2O => 2-dehydropantoate + THF  (cytoplasm)
   Genes: ECM31

9. panthetheine-phosphate adenylyltransferase
   ATP + H+ + pantetheine 4'-phosphate => 3'-dephospho-CoA + diphosphate  (cytoplasm)

10. dephospho-CoA kinase
   3'-dephospho-CoA + ATP => ADP + CoA + H+  (cytoplasm)
   Genes: CAB5

Subsystem: Pantothenate and coa biosynthesis